One subsystem of AGORA2 Escherichia coli O157 H7 EDL933, a genome-scale metabolic model of Escherichia coli O157 H7 EDL933, version 2.01: 1147 reactions (part 1 of 5).

1. 1,5-Diaminopentane diffusion extracellular to periplasm
   1,5-Diaminopentane [extracellular space] <=> 1,5-Diaminopentane [periplasm]

2. Lysine/Cadaverine antiporter, periplasmatic
   1,5-Diaminopentane [cytosol] + H+ [periplasm] + L-lysine [periplasm] <=> 1,5-Diaminopentane [periplasm] + H+ [cytosol] + L-lysine [cytosol]

3. L-lysine reversible transport via proton symport, periplasmatic
   H+ [periplasm] + L-lysine [periplasm] <=> H+ [cytosol] + L-lysine [cytosol]

4. L-lysine transport out via proton antiport (cytoplasm to extracellular), periplasmatic
   H+ [periplasm] + L-lysine [cytosol] => H+ [cytosol] + L-lysine [periplasm]

5. L-lysine diffusion extracellular to periplasm
   L-lysine [extracellular space] <=> L-lysine [periplasm]

6. 1,5-Diaminopentane (cadaverine) export, periplasmatic
   1,5-Diaminopentane [cytosol] => 1,5-Diaminopentane [periplasm]

7. 1-hydroxy S-ibuprofen-glucuronide diffusion extracellular to periplasm
   1-hydroxy S-ibuprofen-glucuronide [extracellular space] <=> 1-hydroxy S-ibuprofen-glucuronide [periplasm]

8. Glucuronate transport in via proton symport (in),1-hydroxy S-ibuprofen-glucuronide, periplasmatic
   1-hydroxy S-ibuprofen-glucuronide [periplasm] + H+ [periplasm] => 1-hydroxy S-ibuprofen-glucuronide [cytosol] + H+ [cytosol]

9. beta-glucuronidase reaction product export,1-hydroxy S-ibuprofen, periplasmatic
   1-hydroxy S-ibuprofen [cytosol] => 1-hydroxy S-ibuprofen [periplasm]

10. 1-hydroxy S-ibuprofen diffusion extracellular to periplasm
   1-hydroxy S-ibuprofen [extracellular space] <=> 1-hydroxy S-ibuprofen [periplasm]

11. 1-OH-midazolam-glucuronide diffusion extracellular to periplasm
   1-OH-midazolam-glucuronide [extracellular space] <=> 1-OH-midazolam-glucuronide [periplasm]

12. Glucuronate transport in via proton symport 1-OH-midazolam-glucuronide, periplasmatic
   1-OH-midazolam-glucuronide [periplasm] + H+ [periplasm] => 1-OH-midazolam-glucuronide [cytosol] + H+ [cytosol]

13. beta-glucuronidase reaction product export 1-OH-midazolam, periplasmatic
   1-OH-midazolam [cytosol] => 1-OH-midazolam [periplasm]

14. 1-OH-midazolam diffusion extracellular to periplasm
   1-OH-midazolam [extracellular space] <=> 1-OH-midazolam [periplasm]

15. 2-Dehydro-3-deoxy-D-gluconate diffusion extracellular to periplasm
   2-Dehydro-3-deoxy-D-gluconate [extracellular space] <=> 2-Dehydro-3-deoxy-D-gluconate [periplasm]

16. 2-dehydro-3-deoxy-D-gluconate transport via proton symport, reversible, periplasmatic
   2-Dehydro-3-deoxy-D-gluconate [periplasm] + H+ [periplasm] <=> 2-Dehydro-3-deoxy-D-gluconate [cytosol] + H+ [cytosol]

17. 2-Demethylmenaquinone 8 diffusion extracellular to periplasm
   2-Demethylmenaquinone 8 [extracellular space] <=> 2-Demethylmenaquinone 8 [periplasm]

18. 2-Demethylmenaquinone 8 uptake via ABC transporter, periplasmatic
   2-Demethylmenaquinone 8 [periplasm] + ATP [cytosol] + H2O [cytosol] => 2-Demethylmenaquinone 8 [cytosol] + ADP [cytosol] + H+ [cytosol] + phosphate [cytosol]

19. 2-hydroxy-atorvastatin-acyl-glucuronide diffusion extracellular to periplasm
   2-hydroxy-atorvastatin-acyl-glucuronide [extracellular space] <=> 2-hydroxy-atorvastatin-acyl-glucuronide [periplasm]

20. Glucuronate transport in via proton symport 2-hydroxy-atorvastatin-acyl-glucuronide, periplasmatic
   2-hydroxy-atorvastatin-acyl-glucuronide [periplasm] + H+ [periplasm] => 2-hydroxy-atorvastatin-acyl-glucuronide [cytosol] + H+ [cytosol]

21. beta-glucuronidase reaction product export 2-hydroxy-atorvastatin-acid / ortho-hydroxy-atorvastatin acid, periplasmatic
   2-hydroxy-atorvastatin-acid / ortho-hydroxy-atorvastatin acid [cytosol] => 2-hydroxy-atorvastatin-acid / ortho-hydroxy-atorvastatin acid [periplasm]

22. 2-hydroxy-atorvastatin-acid / ortho-hydroxy-atorvastatin acid diffusion extracellular to periplasm
   2-hydroxy-atorvastatin-acid / ortho-hydroxy-atorvastatin acid [extracellular space] <=> 2-hydroxy-atorvastatin-acid / ortho-hydroxy-atorvastatin acid [periplasm]

23. 2-hydroxy-atorvastatin-lactone-glucuronide diffusion extracellular to periplasm
   2-hydroxy-atorvastatin-lactone-glucuronide [extracellular space] <=> 2-hydroxy-atorvastatin-lactone-glucuronide [periplasm]

24. Glucuronate transport in via proton symport 2-hydroxy-atorvastatin-lactone-glucuronide, periplasmatic
   2-hydroxy-atorvastatin-lactone-glucuronide [periplasm] + H+ [periplasm] => 2-hydroxy-atorvastatin-lactone-glucuronide [cytosol] + H+ [cytosol]

25. beta-glucuronidase reaction product export 2-hydroxy-atorvastatin-lactone / ortho-hydroxy-atorvastatin lactone, periplasmatic
   2-hydroxy-atorvastatin-lactone / ortho-hydroxy-atorvastatin lactone [cytosol] => 2-hydroxy-atorvastatin-lactone / ortho-hydroxy-atorvastatin lactone [periplasm]

26. 2-hydroxy-atorvastatin-lactone / ortho-hydroxy-atorvastatin lactone diffusion extracellular to periplasm
   2-hydroxy-atorvastatin-lactone / ortho-hydroxy-atorvastatin lactone [extracellular space] <=> 2-hydroxy-atorvastatin-lactone / ortho-hydroxy-atorvastatin lactone [periplasm]

27. 2-hydroxy S-ibuprofen-glucuronide diffusion extracellular to periplasm
   2-hydroxy S-ibuprofen-glucuronide [extracellular space] <=> 2-hydroxy S-ibuprofen-glucuronide [periplasm]

28. Glucuronate transport in via proton symport (in),2-hydroxy S-ibuprofen-glucuronide, periplasmatic
   2-hydroxy S-ibuprofen-glucuronide [periplasm] + H+ [periplasm] => 2-hydroxy S-ibuprofen-glucuronide [cytosol] + H+ [cytosol]

29. beta-glucuronidase reaction product export,2-hydroxy-S-ibuprofen, periplasmatic
   2-hydroxy-S-ibuprofen [cytosol] => 2-hydroxy-S-ibuprofen [periplasm]

30. 2-hydroxy-S-ibuprofen diffusion extracellular to periplasm
   2-hydroxy-S-ibuprofen [extracellular space] <=> 2-hydroxy-S-ibuprofen [periplasm]

31. 2-Oxobutanoate diffusion extracellular to periplasm
   2-Oxobutanoate [extracellular space] <=> 2-Oxobutanoate [periplasm]

32. 2-Oxobutanoate transport via proton symport, reversible, periplasmatic
   2-Oxobutanoate [periplasm] + H+ [periplasm] <=> 2-Oxobutanoate [cytosol] + H+ [cytosol]

33. 2-Hydroxy Carbamazepine Glucuronide diffusion extracellular to periplasm
   2-Hydroxy Carbamazepine Glucuronide [extracellular space] <=> 2-Hydroxy Carbamazepine Glucuronide [periplasm]

34. Glucuronate transport in via proton symport 2-Hydroxy Carbamazepine Glucuronide, periplasmatic
   2-Hydroxy Carbamazepine Glucuronide [periplasm] + H+ [periplasm] => 2-Hydroxy Carbamazepine Glucuronide [cytosol] + H+ [cytosol]

35. beta-glucuronidase reaction product export 2-Hydroxycarbamazepine, periplasmatic
   2-Hydroxycarbamazepine [cytosol] => 2-Hydroxycarbamazepine [periplasm]

36. 2-Hydroxycarbamazepine diffusion extracellular to periplasm
   2-Hydroxycarbamazepine [extracellular space] <=> 2-Hydroxycarbamazepine [periplasm]

37. 2-Hydroxymetronidazole Glucuronide diffusion extracellular to periplasm
   2-Hydroxymetronidazole Glucuronide [extracellular space] <=> 2-Hydroxymetronidazole Glucuronide [periplasm]

38. Glucuronate transport in via proton symport 2-Hydroxymetronidazole Glucuronide, periplasmatic
   2-Hydroxymetronidazole Glucuronide [periplasm] + H+ [periplasm] => 2-Hydroxymetronidazole Glucuronide [cytosol] + H+ [cytosol]

39. beta-glucuronidase reaction product export 2-Hydroxymetronidazole, periplasmatic
   2-Hydroxymetronidazole [cytosol] => 2-Hydroxymetronidazole [periplasm]

40. 2-Hydroxymetronidazole diffusion extracellular to periplasm
   2-Hydroxymetronidazole [extracellular space] <=> 2-Hydroxymetronidazole [periplasm]

41. L-dopa diffusion extracellular to periplasm
   L-dopa [extracellular space] <=> L-dopa [periplasm]

42. L-Dopa/Dopamine antiport, periplasmatic
   L-dopa [periplasm] + Dopamine [cytosol] <=> L-dopa [cytosol] + Dopamine [periplasm]

43. Dopamine diffusion extracellular to periplasm
   Dopamine [extracellular space] <=> Dopamine [periplasm]

44. 3-hydroxy S-ibuprofen-glucuronide diffusion extracellular to periplasm
   3-hydroxy S-ibuprofen-glucuronide [extracellular space] <=> 3-hydroxy S-ibuprofen-glucuronide [periplasm]

45. Glucuronate transport in via proton symport (in),3-hydroxy S-ibuprofen-glucuronide, periplasmatic
   3-hydroxy S-ibuprofen-glucuronide [periplasm] + H+ [periplasm] => 3-hydroxy S-ibuprofen-glucuronide [cytosol] + H+ [cytosol]

46. beta-glucuronidase reaction product export,3-hydroxy S-ibuprofen, periplasmatic
   3-hydroxy S-ibuprofen [cytosol] => 3-hydroxy S-ibuprofen [periplasm]

47. 3-hydroxy S-ibuprofen diffusion extracellular to periplasm
   3-hydroxy S-ibuprofen [extracellular space] <=> 3-hydroxy S-ibuprofen [periplasm]

48. beta-glucuronidase reaction product export 3-methoxy-acetaminophen, periplasmatic
   3-methoxy-acetaminophen [cytosol] => 3-methoxy-acetaminophen [periplasm]

49. 3-methoxy-acetaminophen diffusion extracellular to periplasm
   3-methoxy-acetaminophen [extracellular space] <=> 3-methoxy-acetaminophen [periplasm]

50. 3-Hydroxy Carbamazepine Glucuronide diffusion extracellular to periplasm
   3-Hydroxy Carbamazepine Glucuronide [extracellular space] <=> 3-Hydroxy Carbamazepine Glucuronide [periplasm]

51. Glucuronate transport in via proton symport 3-Hydroxy Carbamazepine Glucuronide, periplasmatic
   3-Hydroxy Carbamazepine Glucuronide [periplasm] + H+ [periplasm] => 3-Hydroxy Carbamazepine Glucuronide [cytosol] + H+ [cytosol]

52. beta-glucuronidase reaction product export 3-Hydroxycarbamazepine, periplasmatic
   3-Hydroxycarbamazepine [cytosol] => 3-Hydroxycarbamazepine [periplasm]

53. 3-Hydroxycarbamazepine diffusion extracellular to periplasm
   3-Hydroxycarbamazepine [extracellular space] <=> 3-Hydroxycarbamazepine [periplasm]

54. 3-Hydroxydesloratadine Glucuronide diffusion extracellular to periplasm
   3-Hydroxydesloratadine Glucuronide [extracellular space] <=> 3-Hydroxydesloratadine Glucuronide [periplasm]

55. Glucuronate transport in via proton symport 3-Hydroxydesloratadine Glucuronide, periplasmatic
   3-Hydroxydesloratadine Glucuronide [periplasm] + H+ [periplasm] => 3-Hydroxydesloratadine Glucuronide [cytosol] + H+ [cytosol]

56. beta-glucuronidase reaction product export 3-Hydroxydesloratadine, periplasmatic
   3-Hydroxydesloratadine [cytosol] => 3-Hydroxydesloratadine [periplasm]

57. 3-Hydroxydesloratadine diffusion extracellular to periplasm
   3-Hydroxydesloratadine [extracellular space] <=> 3-Hydroxydesloratadine [periplasm]

58. 3-Hydroxy N-Desethylamiodarone Glucuronide (3-Hydroxy_MDEA_Glc) (M15) diffusion extracellular to periplasm
   3-Hydroxy N-Desethylamiodarone Glucuronide (3-Hydroxy_MDEA_Glc) (M15) [extracellular space] <=> 3-Hydroxy N-Desethylamiodarone Glucuronide (3-Hydroxy_MDEA_Glc) (M15) [periplasm]

59. Glucuronate transport in via proton symport 3-Hydroxy N-Desethylamiodarone Glucuronide (3-Hydroxy_MDEA_Glc) (M15), periplasmatic
   3-Hydroxy N-Desethylamiodarone Glucuronide (3-Hydroxy_MDEA_Glc) (M15) [periplasm] + H+ [periplasm] => 3-Hydroxy N-Desethylamiodarone Glucuronide (3-Hydroxy_MDEA_Glc) (M15) [cytosol] + H+ [cytosol]

60. beta-glucuronidase reaction product export 3-Hydroxy N-Desethylamiodarone (3-Hydroxy_MDEA) (M8), periplasmatic
   3-Hydroxy N-Desethylamiodarone (3-Hydroxy_MDEA) (M8) [cytosol] => 3-Hydroxy N-Desethylamiodarone (3-Hydroxy_MDEA) (M8) [periplasm]

61. 3-Hydroxy N-Desethylamiodarone (3-Hydroxy_MDEA) (M8) diffusion extracellular to periplasm
   3-Hydroxy N-Desethylamiodarone (3-Hydroxy_MDEA) (M8) [extracellular space] <=> 3-Hydroxy N-Desethylamiodarone (3-Hydroxy_MDEA) (M8) [periplasm]

62. 3-Hydroxymorphinan O-Glucuronide diffusion extracellular to periplasm
   3-Hydroxymorphinan O-Glucuronide [extracellular space] <=> 3-Hydroxymorphinan O-Glucuronide [periplasm]

63. Glucuronate transport in via proton symport 3-Hydroxymorphinan O-Glucuronide, periplasmatic
   3-Hydroxymorphinan O-Glucuronide [periplasm] + H+ [periplasm] => 3-Hydroxymorphinan O-Glucuronide [cytosol] + H+ [cytosol]

64. beta-glucuronidase reaction product export 3-Hydroxymorphinan, periplasmatic
   3-Hydroxymorphinan [cytosol] => 3-Hydroxymorphinan [periplasm]

65. 3-Hydroxymorphinan diffusion extracellular to periplasm
   3-Hydroxymorphinan [extracellular space] <=> 3-Hydroxymorphinan [periplasm]

66. 4-Aminobutanoate diffusion extracellular to periplasm
   4-Aminobutanoate [extracellular space] <=> 4-Aminobutanoate [periplasm]

67. 4-aminobutyrate reversible transport in via proton symport, irreversible, periplasmatic
   4-Aminobutanoate [periplasm] + H+ [periplasm] => 4-Aminobutanoate [cytosol] + H+ [cytosol]

68. 4-aminobutyrate/glutamate antiport, periplasmatic
   4-Aminobutanoate [cytosol] + L-glutamate [periplasm] <=> 4-Aminobutanoate [periplasm] + L-glutamate [cytosol]

69. 4-Aminobenzoate diffusion extracellular to periplasm
   4-Aminobenzoate [extracellular space] <=> 4-Aminobenzoate [periplasm]

70. 4-aminobenzoic acid transport via proton symport, periplasmatic
   4-Aminobenzoate [periplasm] + H+ [periplasm] => 4-Aminobenzoate [cytosol] + H+ [cytosol]

71. 4-Dehydroxytempol 1-O-Glucuronide diffusion extracellular to periplasm
   4-Dehydroxytempol 1-O-Glucuronide [extracellular space] <=> 4-Dehydroxytempol 1-O-Glucuronide [periplasm]

72. Glucuronate transport in via proton symport 4-Dehydroxytempol 1-O-Glucuronide, periplasmatic
   4-Dehydroxytempol 1-O-Glucuronide [periplasm] + H+ [periplasm] => 4-Dehydroxytempol 1-O-Glucuronide [cytosol] + H+ [cytosol]

73. beta-glucuronidase reaction product export 4-Dehydroxytempol, periplasmatic
   4-Dehydroxytempol [cytosol] => 4-Dehydroxytempol [periplasm]

74. 4-Dehydroxytempol diffusion extracellular to periplasm
   4-Dehydroxytempol [extracellular space] <=> 4-Dehydroxytempol [periplasm]

75. 4-OH-midazolam-glucuronide diffusion extracellular to periplasm
   4-OH-midazolam-glucuronide [extracellular space] <=> 4-OH-midazolam-glucuronide [periplasm]

76. Glucuronate transport in via proton symport 4-OH-midazolam-glucuronide, periplasmatic
   4-OH-midazolam-glucuronide [periplasm] + H+ [periplasm] => 4-OH-midazolam-glucuronide [cytosol] + H+ [cytosol]

77. beta-glucuronidase reaction product export 4-OH-midazolam, periplasmatic
   4-OH-midazolam [cytosol] => 4-OH-midazolam [periplasm]

78. 4-OH-midazolam diffusion extracellular to periplasm
   4-OH-midazolam [extracellular space] <=> 4-OH-midazolam [periplasm]

79. 4-Hydroxydiclofenac Glucuronide diffusion extracellular to periplasm
   4-Hydroxydiclofenac Glucuronide [extracellular space] <=> 4-Hydroxydiclofenac Glucuronide [periplasm]

80. Glucuronate transport in via proton symport 4-Hydroxydiclofenac Glucuronide, periplasmatic
   4-Hydroxydiclofenac Glucuronide [periplasm] + H+ [periplasm] => 4-Hydroxydiclofenac Glucuronide [cytosol] + H+ [cytosol]

81. beta-glucuronidase reaction product export 4-Hydroxydiclofenac, periplasmatic
   4-Hydroxydiclofenac [cytosol] => 4-Hydroxydiclofenac [periplasm]

82. 4-Hydroxydiclofenac diffusion extracellular to periplasm
   4-Hydroxydiclofenac [extracellular space] <=> 4-Hydroxydiclofenac [periplasm]

83. 4-Hydroxybenzyl Ketoprofen Glucuronide diffusion extracellular to periplasm
   4-Hydroxybenzyl Ketoprofen Glucuronide [extracellular space] <=> 4-Hydroxybenzyl Ketoprofen Glucuronide [periplasm]

84. Glucuronate transport in via proton symport 4-Hydroxybenzyl Ketoprofen Glucuronide, periplasmatic
   4-Hydroxybenzyl Ketoprofen Glucuronide [periplasm] + H+ [periplasm] => 4-Hydroxybenzyl Ketoprofen Glucuronide [cytosol] + H+ [cytosol]

85. beta-glucuronidase reaction product export 4-Hydroxybenzyl Ketoprofen, periplasmatic
   4-Hydroxybenzyl Ketoprofen [cytosol] => 4-Hydroxybenzyl Ketoprofen [periplasm]

86. 4-Hydroxybenzyl Ketoprofen diffusion extracellular to periplasm
   4-Hydroxybenzyl Ketoprofen [extracellular space] <=> 4-Hydroxybenzyl Ketoprofen [periplasm]

87. 4-Hydroxy Levamisole Glucuronide diffusion extracellular to periplasm
   4-Hydroxy Levamisole Glucuronide [extracellular space] <=> 4-Hydroxy Levamisole Glucuronide [periplasm]

88. Glucuronate transport in via proton symport 4-Hydroxy Levamisole Glucuronide, periplasmatic
   4-Hydroxy Levamisole Glucuronide [periplasm] + H+ [periplasm] => 4-Hydroxy Levamisole Glucuronide [cytosol] + H+ [cytosol]

89. beta-glucuronidase reaction product export 4-Hydroxy Levamisole (M1), periplasmatic
   4-Hydroxy Levamisole (M1) [cytosol] => 4-Hydroxy Levamisole (M1) [periplasm]

90. 4-Hydroxy Levamisole (M1) diffusion extracellular to periplasm
   4-Hydroxy Levamisole (M1) [extracellular space] <=> 4-Hydroxy Levamisole (M1) [periplasm]

91. 4-Hydroxymethamphetamine Glucuronide diffusion extracellular to periplasm
   4-Hydroxymethamphetamine Glucuronide [extracellular space] <=> 4-Hydroxymethamphetamine Glucuronide [periplasm]

92. Glucuronate transport in via proton symport 4-Hydroxymethamphetamine Glucuronide, periplasmatic
   4-Hydroxymethamphetamine Glucuronide [periplasm] + H+ [periplasm] => 4-Hydroxymethamphetamine Glucuronide [cytosol] + H+ [cytosol]

93. beta-glucuronidase reaction product export 4-Hydroxymethamphetamine, periplasmatic
   4-Hydroxymethamphetamine [cytosol] => 4-Hydroxymethamphetamine [periplasm]

94. 4-Hydroxymethamphetamine diffusion extracellular to periplasm
   4-Hydroxymethamphetamine [extracellular space] <=> 4-Hydroxymethamphetamine [periplasm]

95. 4-Hydroxypropranolol Glucuronide diffusion extracellular to periplasm
   4-Hydroxypropranolol Glucuronide [extracellular space] <=> 4-Hydroxypropranolol Glucuronide [periplasm]

96. Glucuronate transport in via proton symport 4-Hydroxypropranolol Glucuronide, periplasmatic
   4-Hydroxypropranolol Glucuronide [periplasm] + H+ [periplasm] => 4-Hydroxypropranolol Glucuronide [cytosol] + H+ [cytosol]

97. beta-glucuronidase reaction product export 4-Hydroxypropanolol, periplasmatic
   4-Hydroxypropanolol [cytosol] => 4-Hydroxypropanolol [periplasm]

98. 4-Hydroxypropanolol diffusion extracellular to periplasm
   4-Hydroxypropanolol [extracellular space] <=> 4-Hydroxypropanolol [periplasm]

99. 4-Hydroxy Triazolam Glucuronide diffusion extracellular to periplasm
   4-Hydroxy Triazolam Glucuronide [extracellular space] <=> 4-Hydroxy Triazolam Glucuronide [periplasm]

100. Glucuronate transport in via proton symport 4-Hydroxy Triazolam Glucuronide, periplasmatic
   4-Hydroxy Triazolam Glucuronide [periplasm] + H+ [periplasm] => 4-Hydroxy Triazolam Glucuronide [cytosol] + H+ [cytosol]

101. beta-glucuronidase reaction product export 4-Hydroxytriazolam, periplasmatic
   4-Hydroxytriazolam [cytosol] => 4-Hydroxytriazolam [periplasm]

102. 4-Hydroxytriazolam diffusion extracellular to periplasm
   4-Hydroxytriazolam [extracellular space] <=> 4-Hydroxytriazolam [periplasm]

103. 4-Hydroxyvoriconazole Glucuronide diffusion extracellular to periplasm
   4-Hydroxyvoriconazole Glucuronide [extracellular space] <=> 4-Hydroxyvoriconazole Glucuronide [periplasm]

104. Glucuronate transport in via proton symport 4-Hydroxyvoriconazole Glucuronide, periplasmatic
   4-Hydroxyvoriconazole Glucuronide [periplasm] + H+ [periplasm] => 4-Hydroxyvoriconazole Glucuronide [cytosol] + H+ [cytosol]

105. beta-glucuronidase reaction product export 4-Hydroxyvoriconazole, periplasmatic
   4-Hydroxyvoriconazole [cytosol] => 4-Hydroxyvoriconazole [periplasm]

106. 4-Hydroxyvoriconazole diffusion extracellular to periplasm
   4-Hydroxyvoriconazole [extracellular space] <=> 4-Hydroxyvoriconazole [periplasm]

107. 5-aminosalicylic acid (Mesalamine) diffusion extracellular to periplasm
   5-Aminosalicylic Acid (Mesalamine) [extracellular space] <=> 5-Aminosalicylic Acid (Mesalamine) [periplasm]

108. 5-aminosalicylic acid permease, periplasmatic
   5-Aminosalicylic Acid (Mesalamine) [periplasm] <=> 5-Aminosalicylic Acid (Mesalamine) [cytosol]

109. 5-Fluorouracil diffusion extracellular to periplasm
   5-Fluorouracil [extracellular space] <=> 5-Fluorouracil [periplasm]

110. 5-Fluorouracil transport via Faciliated Diffusion, periplasmatic
   5-Fluorouracil [periplasm] <=> 5-Fluorouracil [cytosol]

111. 5-Methylthioadenosine diffusion extracellular to periplasm
   5-Methylthioadenosine [extracellular space] <=> 5-Methylthioadenosine [periplasm]

112. Transport of 5-S-Methyl-5-Thioadenosine, periplasmatic
   5-Methylthioadenosine [periplasm] <=> 5-Methylthioadenosine [cytosol]

113. 5-Methyltetrahydrofolate diffusion extracellular to periplasm
   5-Methyltetrahydrofolate [extracellular space] <=> 5-Methyltetrahydrofolate [periplasm]

114. 5-hydroxy-fluvastatin-glucuronide diffusion extracellular to periplasm
   5-hydroxy-fluvastatin-glucuronide [extracellular space] <=> 5-hydroxy-fluvastatin-glucuronide [periplasm]

115. Glucuronate transport in via proton symport 5-hydroxy-fluvastatin-glucuronide, periplasmatic
   5-hydroxy-fluvastatin-glucuronide [periplasm] + H+ [periplasm] => 5-hydroxy-fluvastatin-glucuronide [cytosol] + H+ [cytosol]

116. beta-glucuronidase reaction product export 5-hydroxy-fluvastatin, periplasmatic
   5-hydroxy-fluvastatin [cytosol] => 5-hydroxy-fluvastatin [periplasm]

117. 5-hydroxy-fluvastatin diffusion extracellular to periplasm
   5-hydroxy-fluvastatin [extracellular space] <=> 5-hydroxy-fluvastatin [periplasm]

118. 5-Hydroxy-Sulfapyridine-O-Glucuronide diffusion extracellular to periplasm
   5-Hydroxy-Sulfapyridine-O-Glucuronide [extracellular space] <=> 5-Hydroxy-Sulfapyridine-O-Glucuronide [periplasm]

119. Glucuronate transport in via proton symport 5-Hydroxy-Sulfapyridine-O-Glucuronide, periplasmatic
   5-Hydroxy-Sulfapyridine-O-Glucuronide [periplasm] + H+ [periplasm] => 5-Hydroxy-Sulfapyridine-O-Glucuronide [cytosol] + H+ [cytosol]

120. beta-glucuronidase reaction product export 5-Hydroxy-Sulfapyridine, periplasmatic
   5-Hydroxy-Sulfapyridine [cytosol] => 5-Hydroxy-Sulfapyridine [periplasm]

121. 5-Hydroxy-Sulfapyridine diffusion extracellular to periplasm
   5-Hydroxy-Sulfapyridine [extracellular space] <=> 5-Hydroxy-Sulfapyridine [periplasm]

122. 6-beta-OH-gliclazide-glucuronide diffusion extracellular to periplasm
   6-beta-OH-gliclazide-glucuronide [extracellular space] <=> 6-beta-OH-gliclazide-glucuronide [periplasm]

123. Glucuronate transport in via proton symport 6-beta-OH-gliclazide-glucuronide, periplasmatic
   6-beta-OH-gliclazide-glucuronide [periplasm] + H+ [periplasm] => 6-beta-OH-gliclazide-glucuronide [cytosol] + H+ [cytosol]

124. beta-glucuronidase reaction product export 6-beta-OH-gliclazide, periplasmatic
   6-beta-OH-gliclazide [cytosol] => 6-beta-OH-gliclazide [periplasm]

125. 6-beta-OH-gliclazide diffusion extracellular to periplasm
   6-beta-OH-gliclazide [extracellular space] <=> 6-beta-OH-gliclazide [periplasm]

126. 6-hydroxy-fluvastatin-glucuronide diffusion extracellular to periplasm
   6-hydroxy-fluvastatin-glucuronide [extracellular space] <=> 6-hydroxy-fluvastatin-glucuronide [periplasm]

127. Glucuronate transport in via proton symport 6-hydroxy-fluvastatin-glucuronide, periplasmatic
   6-hydroxy-fluvastatin-glucuronide [periplasm] + H+ [periplasm] => 6-hydroxy-fluvastatin-glucuronide [cytosol] + H+ [cytosol]

128. beta-glucuronidase reaction product export 6-hydroxy-fluvastatin, periplasmatic
   6-hydroxy-fluvastatin [cytosol] => 6-hydroxy-fluvastatin [periplasm]

129. 6-hydroxy-fluvastatin diffusion extracellular to periplasm
   6-hydroxy-fluvastatin [extracellular space] <=> 6-hydroxy-fluvastatin [periplasm]

130. 7-Aminoclonazepam diffusion extracellular to periplasm
   7-Aminoclonazepam [extracellular space] <=> 7-Aminoclonazepam [periplasm]

131. 7-beta-OH-gliclazide-glucuronide diffusion extracellular to periplasm
   7-beta-OH-gliclazide-glucuronide [extracellular space] <=> 7-beta-OH-gliclazide-glucuronide [periplasm]

132. Glucuronate transport in via proton symport (in),7-beta-OH-gliclazide-glucuronide, periplasmatic
   7-beta-OH-gliclazide-glucuronide [periplasm] + H+ [periplasm] => 7-beta-OH-gliclazide-glucuronide [cytosol] + H+ [cytosol]

133. beta-glucuronidase reaction product export,7-beta-OH-gliclazide, periplasmatic
   7-beta-OH-gliclazide [cytosol] => 7-beta-OH-gliclazide [periplasm]

134. 7-beta-OH-gliclazide diffusion extracellular to periplasm
   7-beta-OH-gliclazide [extracellular space] <=> 7-beta-OH-gliclazide [periplasm]

135. 7-Dehydrochenodeoxycholate diffusion extracellular to periplasm
   7-Dehydrochenodeoxycholate [extracellular space] <=> 7-Dehydrochenodeoxycholate [periplasm]

136. 3alpha,12alpha-Dihydroxy-7-oxo-5beta-cholanate diffusion extracellular to periplasm
   3alpha,12alpha-Dihydroxy-7-oxo-5beta-cholanate [extracellular space] <=> 3alpha,12alpha-Dihydroxy-7-oxo-5beta-cholanate [periplasm]

137. Bile acid transport, 7-Dehydrocholate, periplasmatic
   3alpha,12alpha-Dihydroxy-7-oxo-5beta-cholanate [periplasm] + H+ [periplasm] <=> 3alpha,12alpha-Dihydroxy-7-oxo-5beta-cholanate [cytosol] + H+ [cytosol]

138. 7-hydroxy-Efavirenz Glucuronide diffusion extracellular to periplasm
   7-hydroxy-Efavirenz Glucuronide [extracellular space] <=> 7-hydroxy-Efavirenz Glucuronide [periplasm]

139. Glucuronate transport in via proton symport 7-hydroxy-Efavirenz Glucuronide, periplasmatic
   7-hydroxy-Efavirenz Glucuronide [periplasm] + H+ [periplasm] => 7-hydroxy-Efavirenz Glucuronide [cytosol] + H+ [cytosol]

140. beta-glucuronidase reaction product export 7-hydroxy-Efavirenz, periplasmatic
   7-hydroxy-Efavirenz [cytosol] => 7-hydroxy-Efavirenz [periplasm]

141. 7-hydroxy-Efavirenz diffusion extracellular to periplasm
   7-hydroxy-Efavirenz [extracellular space] <=> 7-hydroxy-Efavirenz [periplasm]

142. 8,14-Dihydroxyefavirenz Glucuronide diffusion extracellular to periplasm
   8,14-Dihydroxyefavirenz Glucuronide [extracellular space] <=> 8,14-Dihydroxyefavirenz Glucuronide [periplasm]

143. Glucuronate transport in via proton symport 8 14-Dihydroxyefavirenz Glucuronide, periplasmatic
   8,14-Dihydroxyefavirenz Glucuronide [periplasm] + H+ [periplasm] => 8,14-Dihydroxyefavirenz Glucuronide [cytosol] + H+ [cytosol]

144. beta-glucuronidase reaction product export 8 14-Dihydroxyefavirenz, periplasmatic
   8,14-Dihydroxyefavirenz [cytosol] => 8,14-Dihydroxyefavirenz [periplasm]

145. 8,14-Dihydroxyefavirenz diffusion extracellular to periplasm
   8,14-Dihydroxyefavirenz [extracellular space] <=> 8,14-Dihydroxyefavirenz [periplasm]

146. 8-hydroxy-Efavirenz Glucuronide diffusion extracellular to periplasm
   8-hydroxy-Efavirenz Glucuronide [extracellular space] <=> 8-hydroxy-Efavirenz Glucuronide [periplasm]

147. Glucuronate transport in via proton symport 8-hydroxy-Efavirenz Glucuronide, periplasmatic
   8-hydroxy-Efavirenz Glucuronide [periplasm] + H+ [periplasm] => 8-hydroxy-Efavirenz Glucuronide [cytosol] + H+ [cytosol]

148. beta-glucuronidase reaction product export 8-hydroxy-Efavirenz, periplasmatic
   8-hydroxy-Efavirenz [cytosol] => 8-hydroxy-Efavirenz [periplasm]

149. 8-hydroxy-Efavirenz diffusion extracellular to periplasm
   8-hydroxy-Efavirenz [extracellular space] <=> 8-hydroxy-Efavirenz [periplasm]

150. N-Acetyl-5-Aminosalicylic Acid permease, periplasmatic
   N-Acetyl-5-Aminosalicylic Acid [cytosol] <=> N-Acetyl-5-Aminosalicylic Acid [periplasm]

151. N-Acetyl-5-Aminosalicylic Acid diffusion extracellular to periplasm
   N-Acetyl-5-Aminosalicylic Acid [extracellular space] <=> N-Acetyl-5-Aminosalicylic Acid [periplasm]

152. acetaldehyde diffusion extracellular to periplasm
   Acetaldehyde [extracellular space] <=> Acetaldehyde [periplasm]

153. Acetaldehyde Reversible Transport, periplasmatic
   Acetaldehyde [periplasm] <=> Acetaldehyde [cytosol]

154. N-acetyl-D-glucosamine diffusion extracellular to periplasm
   N-acetyl-D-glucosamine [extracellular space] <=> N-acetyl-D-glucosamine [periplasm]

155. N-Acetyl-D-glucosamine transport via PEP:Pyr PTS, periplasmatic
   N-acetyl-D-glucosamine [periplasm] + Phosphoenolpyruvate [cytosol] => N-acetyl-D-glucosamine 6-phosphate(2-) [cytosol] + Pyruvate [cytosol]

156. N-Acetylisoniazid permease, periplasmatic
   N-Acetylisoniazid [cytosol] <=> N-Acetylisoniazid [periplasm]

157. N-Acetylisoniazid diffusion extracellular to periplasm
   N-Acetylisoniazid [extracellular space] <=> N-Acetylisoniazid [periplasm]

158. Acetaminophen glucuronide diffusion extracellular to periplasm
   Acetaminophen glucuronide [extracellular space] <=> Acetaminophen glucuronide [periplasm]

159. Glucuronate transport in via proton symport Acetaminophen glucuronide, periplasmatic
   Acetaminophen glucuronide [periplasm] + H+ [periplasm] => Acetaminophen glucuronide [cytosol] + H+ [cytosol]

160. Acetaminophen Glucuronide diffusion extracellular to periplasm
   Acetaminophen Glucuronide [extracellular space] <=> Acetaminophen Glucuronide [periplasm]

161. Glucuronate transport in via proton symport Acetaminophen Glucuronide, periplasmatic
   Acetaminophen Glucuronide [periplasm] + H+ [periplasm] => Acetaminophen Glucuronide [cytosol] + H+ [cytosol]

162. beta-glucuronidase reaction product export Acetaminophen, periplasmatic
   acetaminophen/ paracetamol [cytosol] => acetaminophen/ paracetamol [periplasm]

163. acetaminophen/ paracetamol diffusion extracellular to periplasm
   acetaminophen/ paracetamol [extracellular space] <=> acetaminophen/ paracetamol [periplasm]

164. N-acetylneuraminate diffusion extracellular to periplasm
   N-acetylneuraminate [extracellular space] <=> N-acetylneuraminate [periplasm]

165. N-acetylneuraminic acid uptake via ABC transporter, periplasmatic
   N-acetylneuraminate [periplasm] + ATP [cytosol] + H2O [cytosol] => N-acetylneuraminate [cytosol] + ADP [cytosol] + H+ [cytosol] + phosphate [cytosol]

166. Acetyl 4-Aminobenzoylglycine Glucuronide diffusion extracellular to periplasm
   Acetyl 4-Aminobenzoylglycine Glucuronide [extracellular space] <=> Acetyl 4-Aminobenzoylglycine Glucuronide [periplasm]

167. Glucuronate transport in via proton symport Acetyl 4-Aminobenzoylglycine Glucuronide, periplasmatic
   Acetyl 4-Aminobenzoylglycine Glucuronide [periplasm] + H+ [periplasm] => Acetyl 4-Aminobenzoylglycine Glucuronide [cytosol] + H+ [cytosol]

168. beta-glucuronidase reaction product export Acetyl 4-Aminobenzoylglycine, periplasmatic
   Acetyl 4-Aminobenzoylglycine [cytosol] => Acetyl 4-Aminobenzoylglycine [periplasm]

169. Acetyl 4-Aminobenzoylglycine diffusion extracellular to periplasm
   Acetyl 4-Aminobenzoylglycine [extracellular space] <=> Acetyl 4-Aminobenzoylglycine [periplasm]

170. acetate diffusion extracellular to periplasm
   Acetate [extracellular space] <=> Acetate [periplasm]

171. acetate transporter, periplasmatic
   Acetate [periplasm] <=> Acetate [cytosol]

172. Adenosine diffusion extracellular to periplasm
   Adenosine [extracellular space] <=> Adenosine [periplasm]

173. Adenosine Transport Cnt3, periplasmatic
   Adenosine [periplasm] + H+ [periplasm] <=> Adenosine [cytosol] + H+ [cytosol]

174. Adenosylcobalamin diffusion extracellular to periplasm
   Adenosylcobalamin [extracellular space] <=> Adenosylcobalamin [periplasm]

175. Adenosylcobalamin transport via ABC system, periplasmatic
   Adenosylcobalamin [periplasm] + ATP [cytosol] + H2O [cytosol] => Adenosylcobalamin [cytosol] + ADP [cytosol] + H+ [cytosol] + phosphate [cytosol]

176. Release of B12 by SIMPle Diffusion, periplasmatic
   Adenosylcobalamin [cytosol] => Adenosylcobalamin [periplasm]

177. 2-Oxoglutarate diffusion extracellular to periplasm
   2-Oxoglutarate [extracellular space] <=> 2-Oxoglutarate [periplasm]

178. 2-oxoglutarate reversible transport via symport, periplasmatic
   2-Oxoglutarate [periplasm] + H+ [periplasm] <=> 2-Oxoglutarate [cytosol] + H+ [cytosol]

179. L-alanyl-L-aspartate diffusion extracellular to periplasm
   L-alanyl-L-aspartate [extracellular space] <=> L-alanyl-L-aspartate [periplasm]

180. L-alanyl-L-aspartate transport via ABC system, periplasmatic
   L-alanyl-L-aspartate [periplasm] + ATP [cytosol] + H2O [cytosol] => ADP [cytosol] + L-alanyl-L-aspartate [cytosol] + H+ [cytosol] + phosphate [cytosol]

181. L-alanyl-L-glutamine diffusion extracellular to periplasm
   L-alanyl-L-glutamine [extracellular space] <=> L-alanyl-L-glutamine [periplasm]

182. L-alanyl-L-glutamine transport via ABC system, periplasmatic
   L-alanyl-L-glutamine [periplasm] + ATP [cytosol] + H2O [cytosol] => ADP [cytosol] + L-alanyl-L-glutamine [cytosol] + H+ [cytosol] + phosphate [cytosol]

183. L-alanyl-L-glutamate diffusion extracellular to periplasm
   L-alanyl-L-glutamate [extracellular space] <=> L-alanyl-L-glutamate [periplasm]

184. L-alanyl-L-glutamate transport via ABC system, periplasmatic
   L-alanyl-L-glutamate [periplasm] + ATP [cytosol] + H2O [cytosol] => ADP [cytosol] + L-alanyl-L-glutamate [cytosol] + H+ [cytosol] + phosphate [cytosol]

185. L-alanylglycine diffusion extracellular to periplasm
   L-alanylglycine [extracellular space] <=> L-alanylglycine [periplasm]

186. L-alanylglycine transport via ABC system, periplasmatic
   L-alanylglycine [periplasm] + ATP [cytosol] + H2O [cytosol] => ADP [cytosol] + L-alanylglycine [cytosol] + H+ [cytosol] + phosphate [cytosol]

187. L-alanyl-L-histidine diffusion extracellular to periplasm
   L-alanyl-L-histidine [extracellular space] <=> L-alanyl-L-histidine [periplasm]

188. L-alanyl-L-histidine transport via ABC system, periplasmatic
   L-alanyl-L-histidine [periplasm] + ATP [cytosol] + H2O [cytosol] => ADP [cytosol] + L-alanyl-L-histidine [cytosol] + H+ [cytosol] + phosphate [cytosol]

189. L-alanyl-L-leucine diffusion extracellular to periplasm
   L-alanyl-L-leucine [extracellular space] <=> L-alanyl-L-leucine [periplasm]

190. L-alanyl-L-leucine transport via ABC system, periplasmatic
   L-alanyl-L-leucine [periplasm] + ATP [cytosol] + H2O [cytosol] => ADP [cytosol] + L-alanyl-L-leucine [cytosol] + H+ [cytosol] + phosphate [cytosol]

191. L-alanyl-L-threonine diffusion extracellular to periplasm
   L-alanyl-L-threonine [extracellular space] <=> L-alanyl-L-threonine [periplasm]

192. L-alanyl-L-threonine transport via ABC system, periplasmatic
   L-alanyl-L-threonine [periplasm] + ATP [cytosol] + H2O [cytosol] => ADP [cytosol] + L-alanyl-L-threonine [cytosol] + H+ [cytosol] + phosphate [cytosol]

193. D-alanine diffusion extracellular to periplasm
   D-alanine [extracellular space] <=> D-alanine [periplasm]

194. D-Alanine Transport via Proton Symport, periplasmatic
   D-alanine [periplasm] + H+ [periplasm] <=> D-alanine [cytosol] + H+ [cytosol]

195. L-alanine diffusion extracellular to periplasm
   L-alanine [extracellular space] <=> L-alanine [periplasm]

196. Transport of Alanine via Pat4, periplasmatic
   L-alanine [periplasm] <=> L-alanine [cytosol]

197. L-alanine transport in via proton symport, periplasmatic
   L-alanine [periplasm] + H+ [periplasm] => L-alanine [cytosol] + H+ [cytosol]

198. Allantoin diffusion extracellular to periplasm
   Allantoin [extracellular space] <=> Allantoin [periplasm]

199. Allatoin transport in via proton symport, periplasmatic
   Allantoin [periplasm] + H+ [periplasm] <=> Allantoin [cytosol] + H+ [cytosol]

200. 4-Hydroxyalprazolam Glucuronide diffusion extracellular to periplasm
   4-Hydroxyalprazolam Glucuronide [extracellular space] <=> 4-Hydroxyalprazolam Glucuronide [periplasm]

201. Glucuronate transport in via proton symport 4-Hydroxyalprazolam Glucuronide, periplasmatic
   4-Hydroxyalprazolam Glucuronide [periplasm] + H+ [periplasm] => 4-Hydroxyalprazolam Glucuronide [cytosol] + H+ [cytosol]

202. beta-glucuronidase reaction product export 4-Hydroxyalprazolam, periplasmatic
   4-Hydroxyalprazolam [cytosol] => 4-Hydroxyalprazolam [periplasm]

203. 4-Hydroxyalprazolam diffusion extracellular to periplasm
   4-Hydroxyalprazolam [extracellular space] <=> 4-Hydroxyalprazolam [periplasm]

204. Alpha-Hydroxyalprazolam Glucuronide diffusion extracellular to periplasm
   Alpha-Hydroxyalprazolam Glucuronide [extracellular space] <=> Alpha-Hydroxyalprazolam Glucuronide [periplasm]

205. Glucuronate transport in via proton symport Alpha-Hydroxyalprazolam Glucuronide, periplasmatic
   Alpha-Hydroxyalprazolam Glucuronide [periplasm] + H+ [periplasm] => Alpha-Hydroxyalprazolam Glucuronide [cytosol] + H+ [cytosol]

206. beta-glucuronidase reaction product export Alpha-Hydroxyalprazolam, periplasmatic
   Alpha-Hydroxyalprazolam [cytosol] => Alpha-Hydroxyalprazolam [periplasm]

207. Alpha-Hydroxyalprazolam diffusion extracellular to periplasm
   Alpha-Hydroxyalprazolam [extracellular space] <=> Alpha-Hydroxyalprazolam [periplasm]

208. Desmethylalfentanil Glucuronide (AM14 Glucuronide) diffusion extracellular to periplasm
   Desmethylalfentanil Glucuronide (AM14 Glucuronide) [extracellular space] <=> Desmethylalfentanil Glucuronide (AM14 Glucuronide) [periplasm]

209. Glucuronate transport in via proton symport Desmethylalfentanil Glucuronide (AM14 Glucuronide), periplasmatic
   Desmethylalfentanil Glucuronide (AM14 Glucuronide) [periplasm] + H+ [periplasm] => Desmethylalfentanil Glucuronide (AM14 Glucuronide) [cytosol] + H+ [cytosol]

210. beta-glucuronidase reaction product export Desmethylalfentanil (AM14), periplasmatic
   Desmethylalfentanil (AM14) [cytosol] => Desmethylalfentanil (AM14) [periplasm]

211. Desmethylalfentanil (AM14) diffusion extracellular to periplasm
   Desmethylalfentanil (AM14) [extracellular space] <=> Desmethylalfentanil (AM14) [periplasm]

212. beta-glucuronidase reaction product export AM1c (cyclosporine), periplasmatic
   AM1c (cyclosporine) [cytosol] => AM1c (cyclosporine) [periplasm]

213. AM1c (cyclosporine) diffusion extracellular to periplasm
   AM1c (cyclosporine) [extracellular space] <=> AM1c (cyclosporine) [periplasm]

Subsystem: Transport, periplasmatic